Sialic Acid Metabolism in Shewanella frigidimarina NCIMB 400
Subsystem of Shewanella_frigidimarina_NCIMB_400_SEED_model (yw595/SEED), a genome-scale metabolic model of Shewanella frigidimarina NCIMB 400. It holds 4 reactions and 4 genes.

reaction | equation | compartment | EC | gene rule | PMID
rxn03638: Acetyl-CoA:D-glucosamine-1-phosphate N-acetyltransferase | Acetyl-CoA + D-Glucosamine1-phosphate => CoA + H+ + N-Acetyl-D-glucosamine1-phosphate | cytosol | 2.3.1.4 | peg.3853 | -
rxn00293: UTP:N-acetyl-alpha-D-glucosamine-1-phosphate uridylyltransferase | UTP + N-Acetyl-D-glucosamine1-phosphate <=> PPi + UDP-N-acetylglucosamine | cytosol | 2.7.7.23 | peg.3853 | -
rxn01485: D-Glucosamine 1-phosphate 1,6-phosphomutase | D-Glucosamine1-phosphate <=> D-Glucosamine phosphate | cytosol | 5.4.2.2 | (peg.2709) or (peg.938) | -
rxn00827: CTP:N-acylneuraminate cytidylyltransferase | CTP + Neu5Ac => PPi + CMP-N-acetylneuraminate | cytosol | 2.7.7.43 | peg.2725 | -

Genes: peg.3853, peg.2709, peg.938, peg.2725